33959.508 (emmamglass/ProbioticsAndWomensHealth): Sulfur metabolism
Organism: Lactobacillus johnsonii
4 reactions and 5 genes.
The model file names no subsystems; reactions are grouped by the subsystem or pathway that their identifiers have in BiGG, VMH, KEGG or MetaCyc, so a group may be only a fragment of its pathway.
The model names genes by KEGG entries, such as ljo:LJ_0472. These are probably homologs, not this organism's own genes.

- 3-phosphoadenylylsulfate + H2O -> APS + Phosphate in the cytosol. 3'-Phospho-5'-Adenylyl Sulfate 3'-Phosphohydrolase (EC 3.1.3.7), encoded by ljo:LJ_0472 or aae:aq_1630 or sns:VC03_05230.
- Alkanesulfonate + O2 + FMNH2 <-> H2O + FMN + Sulfite + RCHO in the cytosol. alkanesulfonate, reduced-FMN:oxygen oxidoreductase (EC 1.14.14.5), encoded by pam:PANA_1376.
- HCN + H2S2O3 <-> Thiocyanate + H+ + Sulfite in the cytosol. thiosulfate:cyanide sulfurtranserase (EC 2.8.1.1), encoded by frc:KX01_414.
- H2O + Homocysteine -> NH3 + H+ + 2-Oxobutyrate + H2S in the cytosol. L-Homocysteine Hydrogen-Sulfide-Lyase (Deaminating; 2-Oxobutanoate-Forming) (EC 4.4.1.2), no gene assigned.

Genes: ljo:LJ_0472, aae:aq_1630, sns:VC03_05230, pam:PANA_1376, frc:KX01_414